Cardiolipin Biosynthesis CL(16:1(9Z)/16:1(11Z)/18:0/18:1(9Z)) (SMP0011957, PW012815)

Organism: Saccharomyces cerevisiae
Category: Metabolic

Reactions and transport:
1. Hydrogen Ion + Glycerone phosphate + NADPH => NADP + Glycerol 3-phosphate
2. (2E)-Hexadecenoyl-CoA + Glycerol 3-phosphate => Coenzyme A + 1-palmitoylglycerol 3-phosphate; catalysed by Glycerol-3-phosphate O-acyltransferase (GPT2, SCT1)
3. Palmityl-CoA + 1-palmitoylglycerol 3-phosphate => Coenzyme A + PA(16:1(9Z)/16:1(11Z)); catalysed by oleoyl-CoA: lysophosphatidate acyltransferase (LOA1, ALE1, TGL4, SLC1, TGL5)
4. Transport: PA(16:1(9Z)/16:1(11Z)) [Endoplasmic Reticulum] => PA(16:1(9Z)/16:1(11Z)) [Mitochondrial Outer Membrane]; transporter: ERMES COMPLEX (MMM1, MDM12, MDM10, MDM34)
5. Transport: PA(16:1(9Z)/16:1(11Z)) [Mitochondrial Outer Membrane] => PA(16:1(9Z)/16:1(11Z)) [Inner Membrane]; transporter: Ups1/Mdm35p heterodimer (UPS1, MDM35)
6. Cytidine triphosphate + Hydrogen Ion + PA(16:1(9Z)/16:1(11Z)) => CDP-DG(16:1(9Z)/16:1(11Z)) + Pyrophosphate; catalysed by Phosphatidate cytidylyltransferase (CDS1, TAM41); EC 2.7.7.41
7. CDP-DG(16:1(9Z)/16:1(11Z)) + Glycerol 3-phosphate => Cytidine monophosphate + Hydrogen Ion + PGP(16:1(9Z)/16:1(11Z)); catalysed by CDP-diacylglycerol--glycerol-3-phosphate 3-phosphatidyltransferase (PGS1); EC 2.7.8.5
8. Water + PGP(16:1(9Z)/16:1(11Z)) => Phosphate + PG(16:1(9Z)/16:1(11Z)); catalysed by Phosphatidylglycerophosphatase GEP4, mitochondrial (GEP4); EC 3.1.3.27
9. CDP-DG(18:0/18:1(9Z)) + PG(16:1(9Z)/16:1(11Z)) => Cytidine monophosphate + CL(16:1(9Z)/16:1(11Z)/18:0/18:1(9Z)) + Hydrogen Ion; catalysed by Cardiolipin synthase (CMP-forming) (CRD1); EC 2.7.8.41
10. CL(16:1(9Z)/16:1(11Z)/18:0/18:1(9Z)) => CL(16:1(9Z)/16:1(11Z)/18:0/18:1(9Z)) (the change is not specified)
11. CL(16:1(9Z)/16:1(11Z)/18:0/18:1(9Z)) => 1-MLCL(0:0/16:0/16:0/16:0); catalysed by lipase Cldp1 (CENPK1137D_3078)
12. 1-MLCL(0:0/16:0/16:0/16:0) => 2-MLCL(16:0/16:0/16:0/0:0)
13. 2-MLCL(16:0/16:0/16:0/0:0) => 2-MLCL(16:0/16:0/16:0/0:0) (the change is not specified)
14. 2-MLCL(16:0/16:0/16:0/0:0) => CL(16:1(9Z)/16:1(11Z)/18:0/18:1(9Z)); catalysed by transacylase Taz1p (CENPK1137D_1833)

Proteins:
Glycerol-3-phosphate O-acyltransferase 2 (GPT2, P36148); Glycerol-3-phosphate O-acyltransferase 1 (SCT1, P32784); acyl-CoA:lyso-phospholipid acyltransferase (ALE1, Q08548); Probable 1-acyl-sn-glycerol-3-phosphate acyltransferase (SLC1, P33333); Lipase 4 (TGL4, P36165); Lysophosphatidic acid:oleoyl-CoA acyltransferase 1 (LOA1, Q06508); Lipase 5 (TGL5, Q12043); CDP-diacylglycerol--glycerol-3-phosphate 3-phosphatidyltransferase (PGS1, P25578); Phosphatidate cytidylyltransferase, mitochondrial (TAM41, P53230); Phosphatidylglycerophosphatase GEP4, mitochondrial (GEP4, P38812); Protein UPS1, mitochondrial (UPS1, Q05776); Mitochondrial distribution and morphology protein 34 (MDM34, P53083); Phosphatidate cytidylyltransferase (CDS1, P38221); Mitochondrial distribution and morphology protein 35 (MDM35, O60200); Maintenance of mitochondrial morphology protein 1 (MMM1, P41800); Mitochondrial distribution and morphology protein 10 (MDM10, P18409); Mitochondrial distribution and morphology protein 12 (MDM12, Q92328); Cardiolipin synthase (CMP-forming) (CRD1, Q07560); lipase Cldp1 (CENPK1137D_3078, N1P9W4); transacylase Taz1p (CENPK1137D_1833, N1NWI7)

Metabolites:
(2E)-Hexadecenoyl-CoA; 1-MLCL(0:0/16:0/16:0/16:0); 1-palmitoylglycerol 3-phosphate; 2-MLCL(16:0/16:0/16:0/0:0); CDP-DG(16:1(9Z)/16:1(11Z)); CDP-DG(18:0/18:1(9Z)); CL(16:1(9Z)/16:1(11Z)/18:0/18:1(9Z)); Coenzyme A; Cytidine monophosphate; Cytidine triphosphate; Glycerol 3-phosphate; Glycerone phosphate; Hydrogen Ion; NADP; NADPH; PA(16:1(9Z)/16:1(11Z)); PG(16:1(9Z)/16:1(11Z)); PGP(16:1(9Z)/16:1(11Z)); Palmityl-CoA; Phosphate; Pyrophosphate; Water

Description:
The biosynthesis of cardiolipin (CL) begins in the endoplasmic reticulum. Glycerone phosphate interacts with an NADPH resulting in the release of NADP and glycerol 3-phosphate. Glycerol 3-phosphate reacts with glycerol-3-phosphate O-acyltransferase resulting in the release of 1-acyl-sn-glycerol 3-phosphate (lysophosphatidic acid or LysoPA). The resulting compound reacts with an acyl-CoA via lysophosphatidate acyltransferase, resulting in the release of a phosphatidic acid (PA or 1,2-diacyl-sn-glycerol 3-phosphate). Phosphatidic acid is transported to the mitochondrial outer membrane. Once in, it gets transported into the mitochondrial inner membrane. The phosphatidic acid reacts with cytidine triphosphate through a phosphatidate cytidyltransferase resulting in the release of a CDP-diacylglycerol (CDP-DG). The resulting compound reacts with a glycerol 3-phosphate through a CDP-diacylglycerol-glycerol-3-phosphate 3-phosphatidyltransferase resulting in the release of cytidine monophosphate and phosphatidylglycerophosphate (PGP). PGP reacts with phosphatidylglycerophosphatase GEP4 resulting in the release of phosphatidylglycerol (PG). PG reacts with a CDP-DG through a cardiolipin synthase resulting in the release of CL and cytidine monophosphate. Cardiolipin remodelling begins with the removal of an acyl chain to form 1-monolysocardiolipin (1-MLCL) via the lipase Cld1p. This is followed by the enzyme Taz1p transferring an acyl chain from a phospholipid (e.g. phosphatidylcholine) to reform cardiolipin.

References:
PMID 24184646